heme b biosynthesis V (aerobic) in Enterobacter hormaechei
Subsystem of Enterobacter-Hormaechei (paromita98/RECONSTRUCTION-OF-GENOME-SCALE-METABOLIC-MODEL), a genome-scale metabolic model of Enterobacter hormaechei. It holds 4 reactions and 2 genes.

1. Uroporphyrinogen-III carboxy-lyase, EC 4.1.1.37
   4 H+ + UroporphyrinogenIII → 4 CO2 + CoproporphyrinogenIII  (cytosol)
   Genes: NZ_CP035385_1_268043_269104

2. Coproporphyrinogen:oxygen oxidoreductase(decarboxylating), EC 1.3.3.3
   2 H+ + O2 + CoproporphyrinogenIII → 2 H2O + 2 CO2 + ProtoporphyrinogenIX  (cytosol)
   Genes: NZ_CP035385_1_3384447_3385322

3. coproporphyrinogen oxidase, EC 1.3.3.3
   2 H+ + 2 O2 + CoproporphyrinogenIII → 2 CO2 + 2 H2O2 + ProtoporphyrinogenIX  (cytosol)
   Genes: NZ_CP035385_1_3384447_3385322

4. Uroporphyrinogen I carboxy-lyase, EC 4.1.1.37
   4 H+ + UroporphyrinogenI → 4 CO2 + CoproporphyrinogenI  (cytosol)
   Genes: NZ_CP035385_1_268043_269104

Genes: NZ_CP035385_1_268043_269104, NZ_CP035385_1_3384447_3385322